m9-EX_glc_e:3.72-EX_glcn_e:3.72Context_Model (extrevaro/e-merlin): Alternate Carbon, Levulinate Metabolism
Organism: Pseudomonas putida KT2440
5 reactions and 4 genes.
The model file names no subsystems; reactions are grouped by the subsystem or pathway that their identifiers have in BiGG, VMH, KEGG or MetaCyc, so a group may be only a fragment of its pathway.

reaction | equation | compartment | EC | gene rule | PMID
4 Hydroxypentanoate CoA ligase | ATP C10H12N5O13P3 + CoA + 4 Hydroxypentanoate → AMP C10H12N5O7P + Diphosphate + 4 Hydroxypentanoyl CoA | cytosol | - | PP_2795 | -
4 Hydroxypentanoyl CoA kinase | ATP C10H12N5O13P3 + 4 Hydroxypentanoyl CoA → ADP C10H12N5O10P2 + H+ + 4 Phosphooxypentanoyl CoA | cytosol | - | PP_2791 and PP_2792 | -
Levulinate CoA ligase | ATP C10H12N5O13P3 + CoA + 4 Oxopentanoate → AMP C10H12N5O7P + Diphosphate + 4 Oxopentanoyl CoA | cytosol | - | PP_2795 | -
4 Oxopentanoyl CoA 4 dehydrogenase (NAD) | H+ + NADH + 4 Oxopentanoyl CoA → NAD+ + 4 Hydroxypentanoyl CoA | cytosol | - | PP_2794 | -
4 Oxopentanoyl CoA 4 dehydrogenase (NADP) | H+ + NADPH + 4 Oxopentanoyl CoA → NADP+ + 4 Hydroxypentanoyl CoA | cytosol | - | PP_2794 | -

Genes: PP_2791, PP_2792, PP_2795, PP_2794